1852374.3 (emmamglass/ProbioticsAndWomensHealth): Pyrimidine metabolism
Organism: Ezakiella massiliensis
54 reactions and 36 genes.
The model file names no subsystems; reactions are grouped by the subsystem or pathway that their identifiers have in BiGG, VMH, KEGG or MetaCyc, so a group may be only a fragment of its pathway.
The model names genes by KEGG entries, such as bpb:bpr_I2540. These are probably homologs, not this organism's own genes.

reaction | equation | compartment | EC | gene rule | PMID
rxn38060_c: CARBPSYN-RXN | H2CO3 + H2O + 2 ATP + L-Glutamine => Carbamoylphosphate + 2 ADP + Phosphate + L-Glutamate + 2 H+ | cytosol | 6.3.5.5 | bpb:bpr_I2540 or haxi:HAALTHF_04080n | -
rxn35448_c: ASPCARBTRANS-RXN | L-Aspartate + Carbamoylphosphate => N-Carbamoyl-L-aspartate + Phosphate + H+ | cytosol | 2.1.3.2 | pbq:C3V37_00630 or pbq:C3V37_00635 | -
rxn35449_c: Dihydroorotase | H+ + N-Carbamoyl-L-aspartate <=> H2O + S-Dihydroorotate | cytosol | 3.5.2.3 | arf:AR1Y2_2600 | -
rxn01361_c: (S)-Dihydroorotate:Nad+ Oxidoreductase | S-Dihydroorotate + NAD <=> Orotate + NADH + H+ | cytosol | 1.3.1.14, 1.3.3.2 | ndv:NDEV_1676 or tsu:Tresu_2513 or phx:KGNDJEFE_00374 | -
rxn38243_c: OPRT | PPi + H+ + Orotidylic acid <=> PRPP + Orotate | cytosol | 2.4.2.10 | cbn:CbC4_2145 | -
rxn29942_c: UMP diphosphorylase | Uracil + PRPP => UMP + PPi + H+ | cytosol | 2.4.2.9 | roc:HF520_14270 | -
rxn32095_c: Ump Kinase | ATP + H+ + UMP <=> ADP + UDP | cytosol | 2.7.4.14, 2.7.4.22, 2.7.4.4 | spoa:EQM13_08615 or fma:FMG_0828 | -
rxn31059_c: Rxnqt-4150 | H2O + UMP => Phosphate + Uridine | cytosol | 3.1.3.5 | toc:Toce_1667 or bpf:BpOF4_05925 or mdv:C5Q96_06450 or piv:NCTC13079_01067 | -
rxn01366_c: Uridine:Phosphate Alpha-D-Ribosyltransferase | Uridine + Phosphate <=> Ribose 1-phosphate + Uracil | cytosol | 2.4.2.2, 2.4.2.3 | mans:FRW55_01495 or spoa:EQM13_03920 | -
rxn01799_c: deoxyuridine:orthophosphate 2-deoxy-D-ribosyltransferase | Deoxyuridine + Phosphate <=> Uracil + deoxyribose-1-phosphate | cytosol | 2.4.2.1, 2.4.2.23, 2.4.2.3 | mans:FRW55_01495 or spoa:EQM13_03920 or fma:FMG_0404 | -
rxn01146_c: Thymidine:Phosphate Deoxy-Alpha-D-Ribosyltransferase | Thymidine + Phosphate <=> deoxyribose-1-phosphate + Thymine | cytosol | 2.4.2.2, 2.4.2.4 | mans:FRW55_01495 | -
rxn01648_c: Cytidine:orthophosphate alpha-D-ribosyltransferase | Cytosine + Ribose 1-phosphate => Cytidine + Phosphate | cytosol | 2.4.2.2 | mans:FRW55_01495 | -
rxn01705_c: dCTP:cytidine 5'-phosphotransferase | dCTP + Cytidine <=> dCDP + CMP + H+ | cytosol | 2.7.1.48 | ruk:A4V00_06525 or cazo:G3A45_00770 or cazo:G3A45_03650 | -
rxn01674_c: dCTP:uridine 5'-phosphotransferase | Uridine + dCTP <=> H+ + UMP + dCDP | cytosol | 2.7.1.48 | ruk:A4V00_06525 or cazo:G3A45_00770 or cazo:G3A45_03650 | -
rxn00715_c: ITP:uridine 5'-phosphotransferase | ITP + Uridine <=> IDP + H+ + UMP | cytosol | 2.7.1.48 | ruk:A4V00_06525 or cazo:G3A45_00770 or cazo:G3A45_03650 | -
rxn00707_c: ITP:cytidine 5'-phosphotransferase | ITP + Cytidine <=> CMP + H+ + IDP | cytosol | 2.7.1.48 | ruk:A4V00_06525 or cazo:G3A45_00770 or cazo:G3A45_03650 | -
rxn01679_c: dUTP:uridine 5'-phosphotransferase | dUTP + Uridine <=> H+ + UMP + dUDP | cytosol | 2.7.1.48 | ruk:A4V00_06525 or cazo:G3A45_00770 or cazo:G3A45_03650 | -
rxn01370_c: dGTP:uridine 5'-phosphotransferase | dGTP + Uridine <=> dGDP + H+ + UMP | cytosol | 2.7.1.48 | ruk:A4V00_06525 or cazo:G3A45_00770 or cazo:G3A45_03650 | -
rxn38833_c: GTP:uridine 5'-phosphotransferase | GTP + Uridine <=> GDP + H+ + UMP | cytosol | 2.7.1.48 | ruk:A4V00_06525 or cazo:G3A45_00770 or cazo:G3A45_03650 | -
rxn00712_c: UTP:uridine 5'-phosphotransferase | UTP + Uridine <=> UDP + H+ + UMP | cytosol | 2.7.1.48 | ruk:A4V00_06525 or cazo:G3A45_00770 or cazo:G3A45_03650 | -
rxn01516_c: dTTP:uridine 5'-phosphotransferase | Uridine + TTP <=> H+ + UMP + dTDP | cytosol | 2.7.1.48 | ruk:A4V00_06525 or cazo:G3A45_00770 or cazo:G3A45_03650 | -
rxn38831_c: ATP:uridine 5'-phosphotransferase | ATP + Uridine <=> ADP + H+ + UMP | cytosol | 2.7.1.48 | ruk:A4V00_06525 or cazo:G3A45_00770 or cazo:G3A45_03650 | -
rxn01129_c: dATP:uridine 5'-phosphotransferase | dATP + Uridine <=> H+ + UMP + dADP | cytosol | 2.7.1.48 | ruk:A4V00_06525 or cazo:G3A45_00770 or cazo:G3A45_03650 | -
rxn01128_c: dATP:cytidine 5'-phosphotransferase | dATP + Cytidine <=> CMP + H+ + dADP | cytosol | 2.7.1.48 | ruk:A4V00_06525 or cazo:G3A45_00770 or cazo:G3A45_03650 | -
rxn33672_c: Thymidylate Kinase | dTMP + ATP + H+ <=> dTDP + ADP | cytosol | 2.7.4.12, 2.7.4.13, 2.7.4.9 | pmic:NW74_01720 | -
rxn01515_c: dTTP:cytidine 5'-phosphotransferase | TTP + Cytidine <=> CMP + H+ + dTDP | cytosol | 2.7.1.48 | ruk:A4V00_06525 or cazo:G3A45_00770 or cazo:G3A45_03650 | -
rxn01510_c: dGTP:cytidine 5'-phosphotransferase | dGTP + Cytidine <=> CMP + H+ + dGDP | cytosol | 2.7.1.48 | ruk:A4V00_06525 or cazo:G3A45_00770 or cazo:G3A45_03650 | -
rxn30447_c: ATP:dUMP phosphotransferase | dUMP + ATP + H+ <=> dUDP + ADP | cytosol | 2.7.4.4, 2.7.4.9 | pmic:NW74_01720 | -
rxn01706_c: dUTP:cytidine 5'-phosphotransferase | dUTP + Cytidine <=> CMP + H+ + dUDP | cytosol | 2.7.1.48 | ruk:A4V00_06525 or cazo:G3A45_00770 or cazo:G3A45_03650 | -
rxn30431_c: 2'-Deoxyuridine 5'-diphosphate:oxidized-thioredoxin | UDP + trdrd <=> H2O + dUDP + trdox | cytosol | 1.17.4.1 | pbq:C3V37_05905 | -
rxn32758_c: Thioredoxin Reductase (Nadph) | trdox + NADPH + H+ <=> trdrd + NADP | cytosol | 1.6.4.5, 1.8.1.9 | pbq:C3V37_00590 or dmt:DESME_05520 or bts:Btus_0360 | -
rxn30430_c: 2'-Deoxycytidine diphosphate:oxidized-thioredoxin 2'-oxidoreductase | CDP + trdrd <=> H2O + dCDP + trdox | cytosol | 1.17.4.1 | pbq:C3V37_05905 | -
rxn28376_c: Cytidylate Kinase | ATP + H+ + dCMP <=> ADP + dCDP | cytosol | 2.7.4.14, 2.7.4.25 | fma:FMG_0828 | -
rxn00368_c: UTP:cytidine 5'-phosphotransferase | UTP + Cytidine <=> UDP + CMP + H+ | cytosol | 2.7.1.48 | ruk:A4V00_06525 or cazo:G3A45_00770 or cazo:G3A45_03650 | -
rxn00365_c: ATP:cytidine 5'-phosphotransferase | ATP + Cytidine <=> ADP + CMP + H+ | cytosol | 2.7.1.-, 2.7.1.213, 2.7.1.48 | ruk:A4V00_06525 or cazo:G3A45_00770 or cazo:G3A45_03650 | -
rxn00369_c: GTP:cytidine 5'-phosphotransferase | GTP + Cytidine <=> GDP + CMP + H+ | cytosol | 2.7.1.-, 2.7.1.48 | ruk:A4V00_06525 or cazo:G3A45_00770 or cazo:G3A45_03650 | -
rxn33463_c: Cytidine Deaminase | H2O + H+ + Cytidine <=> NH3 + Uridine | cytosol | 3.5.4.5 | fpr:FP2_09840 or crs:FQB35_08630 | -
rxn38244_c: ODCase | Orotidylic acid + H+ => CO2 + UMP | cytosol | 4.1.1.23 | pmic:NW74_07530 | -
rxn29952_c: 5'-Nucleotidase (Dcmp) | dCMP + H2O => Deoxycytidine + Phosphate | cytosol | 3.1.3.-, 3.1.3.5 | toc:Toce_1667 or bpf:BpOF4_05925 or mdv:C5Q96_06450 or piv:NCTC13079_01067 | -
rxn01800_c: Deoxycytidine aminohydrolase | H2O + H+ + Deoxycytidine <=> NH3 + Deoxyuridine | cytosol | 3.5.4.14, 3.5.4.5 | fpr:FP2_09840 or crs:FQB35_08630 | -
rxn01518_c: ATP:deoxyuridine 5'-phosphotransferase | ATP + Deoxyuridine <=> ADP + H+ + dUMP | cytosol | 2.7.1.21 | phar:NCTC13077_00777 | -
rxn29956_c: 5'-Nucleotidase (Dump) | H2O + dUMP => Phosphate + Deoxyuridine | cytosol | 3.1.3.5 | toc:Toce_1667 or bpf:BpOF4_05925 or mdv:C5Q96_06450 or piv:NCTC13079_01067 | -
rxn04464_c: 5,10-Methylenetetrahydrofolate,Nadph:Dump C-Methyltransferase | 5-10-Methylenetetrahydrofolate + dUMP + FADH2 <=> FAD + Tetrahydrofolate + dTMP | cytosol | 2.1.1.148 | pbq:C3V37_03500 | -
rxn29955_c: 5'-nucleotidase (dTMP) | H2O + dTMP => Phosphate + Thymidine | cytosol | 3.1.3.35, 3.1.3.5 | toc:Toce_1667 or bpf:BpOF4_05925 or mdv:C5Q96_06450 or piv:NCTC13079_01067 | -
rxn01143_c: ATP:thymidine 5'-phosphotransferase | Thymidine + ATP <=> dTMP + ADP + H+ | cytosol | 2.7.1.21 | phar:NCTC13077_00777 | -
rxn31917_c: Dcmp Aminohydrolase | H2O + H+ + dCMP <=> NH3 + dUMP | cytosol | 3.5.4.12 | fma:FMG_1571 | -
rxn19341_c: 2',3'-Cyclic UMP 3'-nucleotidohydrolase | 2',3'-Cyclic UMP + H2O <=> 3'-UMP + H+ | cytosol | 3.1.4.16 | toc:Toce_1667 or bpf:BpOF4_05925 | -
rxn17767_c: 3'-nucleotidase (3'-UMP) | H2O + 3'-UMP => Phosphate + Uridine | cytosol | 3.1.3.6 | toc:Toce_1667 or bpf:BpOF4_05925 | -
rxn32982_c: Cytidine-5'-Monophosphate Phosphohydrolase | H2O + CMP => Phosphate + Cytidine | cytosol | 3.1.3.5, 3.1.3.91 | toc:Toce_1667 or bpf:BpOF4_05925 or mdv:C5Q96_06450 or piv:NCTC13079_01067 | -
rxn19340_c: 2',3'-Cyclic CMP 3'-nucleotidohydrolase | 2',3'-Cyclic CMP + H2O <=> 3'-CMP + H+ | cytosol | 3.1.4.16 | toc:Toce_1667 or bpf:BpOF4_05925 | -
rxn17766_c: 3'-nucleotidase (3'-cMP) | H2O + 3'-CMP => Phosphate + Cytidine | cytosol | 3.1.3.6 | toc:Toce_1667 or bpf:BpOF4_05925 | -
rxn16149_c: 3-Hydroxypropionate:Nadp+ Oxidoreductase | Hydracrylic acid + NADP <=> 3-Oxopropanoate + NADPH + H+ | cytosol | 1.1.1.-, 1.1.1.298 | tci:A7K98_09295 | -
rxn32257_c: Dutp Pyrophosphatase | H2O + dUTP => PPi + 2 H+ + dUMP | cytosol | 3.6.1.19, 3.6.1.23 | pbq:C3V37_07720 or pbq:C3V37_00195 | -
rxn27766_c: Cytidylate Kinase | ATP + CMP + H+ <=> ADP + CDP | cytosol | 2.7.4.14, 2.7.4.25 | fma:FMG_0828 | -